Cardiolipin Biosynthesis CL(a-13:0/a-13:0/i-21:0/i-13:0) (SMP0043920, PW044824)

Organism: Homo sapiens
Category: Disease

Summary:
Cardiolipin (CL) is an important component of the inner mitochondrial membrane where it constitutes about 20% of the total lipid composition. It is essential for the optimal function of numerous enzymes that are involved in mitochondrial energy metabolism. (Wikipedia) Cardiolipin biosynthesis occurs mainly in the mitochondria, but there also exists an alternative synthesis route for CDP-diacylglycerol that takes place in the endoplasmic reticulum. This second route may supplement this pathway. All membrane-localized enzymes are coloured dark green in the image. First, dihydroxyacetone phosphate (or glycerone phosphate) from glycolysis is used by the cytosolic enzyme glycerol-3-phosphate dehydrogenase [NAD(+)] to synthesize sn-glycerol 3-phosphate. Second, the mitochondrial outer membrane enzyme glycerol-3-phosphate acyltransferase esterifies an acyl-group to the sn-1 position of sn-glycerol 3-phosphate to form 1-acyl-sn-glycerol 3-phosphate (lysophosphatidic acid or LPA). Third, the enzyme 1-acyl-sn-glycerol-3-phosphate acyltransferase converts LPA into phosphatidic acid (PA or 1,2-diacyl-sn-glycerol 3-phosphate) by esterifying an acyl-group to the sn-2 position of the glycerol backbone. PA is then transferred to the inner mitochondrial membrane to continue cardiolipin synthesis. Fourth, magnesium-dependent phosphatidate cytidylyltransferase catalyzes the conversion of PA into CDP-diacylglycerol. Fifth, CDP-diacylglycerol--glycerol-3-phosphate 3-phosphatidyltransferase synthesizes phosphatidylglycerophosphate (PGP). Sixth, phosphatidylglycerophosphatase and protein-tyrosine phosphatase dephosphorylates PGP to form phosphatidylglycerol (PG). Last, cardiolipin synthase catalyzes the synthesis of cardiolipin by transferring a phosphatidyl group from a second CDP-diacylglycerol to PG. It requires a divalent metal cation cofactor. Newly synthesized cardiolipins undergo remodeling, a process carried out by the enzyme tafazzin. A mutated tafazzin gene disrupts this post-synthetic remodeling and causes Barth syndrome (BTHS), an X-linked human disease (PMID: 16973164). BTHS patients seem to lack acyl specificity and consequently, many potential cardiolipin species can exist (PMID: 16226238).

Reactions and transport:
1. NADH + Dihydroxyacetone phosphate + Hydrogen Ion => NAD + Glycerol 3-phosphate; catalyst: Glycerol-3-phosphate dehydrogenase [NAD(+)], cytoplasmic (GPD1)
2. Anteisotridecanoyl-CoA + Glycerol 3-phosphate => Coenzyme A + LPA(a-13:0/0:0); catalyst: Glycerol-3-phosphate acyltransferase 1, mitochondrial (GPAM)
3. Anteisotridecanoyl-CoA + LPA(a-13:0/0:0) => Coenzyme A + PA(a-13:0/a-13:0); catalyst: 1-acyl-sn-glycerol-3-phosphate acyltransferase epsilon (AGPAT5)
4. Cytidine triphosphate + PA(a-13:0/a-13:0) => CDP-DG(a-13:0/a-13:0) + Pyrophosphate; catalyst: Phosphatidate cytidylyltransferase 2 (CDS2); EC 2.7.7.41
5. CDP-DG(a-13:0/a-13:0) + Glycerol 3-phosphate => Cytidine monophosphate + PGP(a-13:0/a-13:0); catalyst: CDP-diacylglycerol--glycerol-3-phosphate 3-phosphatidyltransferase, mitochondrial (PGS1); EC 2.7.8.5
6. Water + PGP(a-13:0/a-13:0) => Phosphate + PG(a-13:0/a-13:0); catalyst: Phosphatidylglycerophosphatase and protein-tyrosine phosphatase 1 (PTPMT1)
7. CDP-DG(i-21:0/i-13:0) + PG(a-13:0/a-13:0) => Cytidine monophosphate + CL(a-13:0/a-13:0/i-21:0/i-13:0); catalyst: Cardiolipin synthase (CRLS1)

Linked pathways:
Glycolysis via Dihydroxyacetone phosphate

Proteins:
Phosphatidate cytidylyltransferase 2 (CDS2, O95674); Cardiolipin synthase (CRLS1, Q9UJA2); CDP-diacylglycerol--glycerol-3-phosphate 3-phosphatidyltransferase, mitochondrial (PGS1, Q32NB8); Glycerol-3-phosphate acyltransferase 1, mitochondrial (GPAM, Q9HCL2); Glycerol-3-phosphate dehydrogenase [NAD(+)], cytoplasmic (GPD1, P21695); Phosphatidylglycerophosphatase and protein-tyrosine phosphatase 1 (PTPMT1, Q8WUK0); 1-acyl-sn-glycerol-3-phosphate acyltransferase epsilon (AGPAT5, Q9NUQ2)

Metabolites:
Anteisotridecanoyl-CoA; CDP-DG(a-13:0/a-13:0); CDP-DG(i-21:0/i-13:0); CL(a-13:0/a-13:0/i-21:0/i-13:0); Coenzyme A; Cytidine monophosphate; Cytidine triphosphate; Dihydroxyacetone phosphate; Glycerol 3-phosphate; Hydrogen Ion; LPA(a-13:0/0:0); NAD; NADH; PA(a-13:0/a-13:0); PG(a-13:0/a-13:0); PGP(a-13:0/a-13:0); Phosphate; Pyrophosphate; Water

References:
PMID 16678169, PMID 21173190, PMID 22409430, PMID 18238778, PMID 16460752, PMID 24549054, PMID 7772607, PMID 14702039, PMID 17974005